Reactions with no subsystem in Homo sapiens (part 1 of 5)
Subsystem of ecModel_batch (SysBioChalmers/EnzymeConstrained_humanModels), a genome-scale metabolic model of Homo sapiens. It holds 2008 reactions and 2008 genes.

1. draw_prot_A2A3K4
   84.456 prot_pool => prot_A2A3K4  (extracellular)
   Genes: PTPDC1

2. draw_prot_A2RU49
   41.9327 prot_pool => prot_A2RU49  (extracellular)
   Genes: HYKK

3. draw_prot_A5YM72
   88.484 prot_pool => prot_A5YM72  (extracellular)
   Genes: CARNS1

4. draw_prot_A6NK58
   25.1952 prot_pool => prot_A6NK58  (extracellular)
   Genes: LIPT2

5. draw_prot_B0YJ81
   32.3875 prot_pool => prot_B0YJ81  (extracellular)
   Genes: HACD1

6. draw_prot_B5MD39
   24.1018 prot_pool => prot_B5MD39  (extracellular)
   Genes: GGTLC3

7. draw_prot_O00116
   72.911 prot_pool => prot_O00116  (extracellular)
   Genes: AGPS

8. draw_prot_O00141
   48.9419 prot_pool => prot_O00141  (extracellular)
   Genes: SGK1

9. draw_prot_O00142
   31.0045 prot_pool => prot_O00142  (extracellular)
   Genes: TK2

10. draw_prot_O00154
   41.7957 prot_pool => prot_O00154  (extracellular)
   Genes: ACOT7

11. draw_prot_O00167
   59.2316 prot_pool => prot_O00167  (extracellular)
   Genes: EYA2

12. draw_prot_O00217
   23.7049 prot_pool => prot_O00217  (extracellular)
   Genes: NDUFS8

13. draw_prot_O00311
   63.8876 prot_pool => prot_O00311  (extracellular)
   Genes: CDC7

14. draw_prot_O00329
   119.478 prot_pool => prot_O00329  (extracellular)
   Genes: PIK3CD

15. draw_prot_O00400
   60.9083 prot_pool => prot_O00400  (extracellular)
   Genes: SLC33A1

16. draw_prot_O00411
   138.62 prot_pool => prot_O00411  (extracellular)
   Genes: POLRMT

17. draw_prot_O00429
   81.8765 prot_pool => prot_O00429  (extracellular)
   Genes: DNM1L

18. draw_prot_O00443
   190.678 prot_pool => prot_O00443  (extracellular)
   Genes: PIK3C2A

19. draw_prot_O00444
   108.971 prot_pool => prot_O00444  (extracellular)
   Genes: PLK4

20. draw_prot_O00459
   81.5447 prot_pool => prot_O00459  (extracellular)
   Genes: PIK3R2

21. draw_prot_O00462
   100.894 prot_pool => prot_O00462  (extracellular)
   Genes: MANBA

22. draw_prot_O00469
   84.6845 prot_pool => prot_O00469  (extracellular)
   Genes: PLOD2

23. draw_prot_O00483
   9.36975 prot_pool => prot_O00483  (extracellular)
   Genes: COXFA4

24. draw_prot_O00506
   48.1112 prot_pool => prot_O00506  (extracellular)
   Genes: STK25

25. draw_prot_O00519
   63.0654 prot_pool => prot_O00519  (extracellular)
   Genes: FAAH

26. draw_prot_O00743
   35.1439 prot_pool => prot_O00743  (extracellular)
   Genes: PPP6C

27. draw_prot_O00746
   20.6585 prot_pool => prot_O00746  (extracellular)
   Genes: NME4

28. draw_prot_O00748
   61.8064 prot_pool => prot_O00748  (extracellular)
   Genes: CES2

29. draw_prot_O00750
   184.766 prot_pool => prot_O00750  (extracellular)
   Genes: PIK3C2B

30. draw_prot_O00754
   113.743 prot_pool => prot_O00754  (extracellular)
   Genes: MAN2B1

31. draw_prot_O00763
   276.539 prot_pool => prot_O00763  (extracellular)
   Genes: ACACB

32. draw_prot_O00764
   35.102 prot_pool => prot_O00764  (extracellular)
   Genes: PDXK

33. draw_prot_O00767
   41.5222 prot_pool => prot_O00767  (extracellular)
   Genes: SCD

34. draw_prot_O14494
   32.1557 prot_pool => prot_O14494  (extracellular)
   Genes: PLPP1

35. draw_prot_O14495
   35.1157 prot_pool => prot_O14495  (extracellular)
   Genes: PLPP3

36. draw_prot_O14521
   17.0429 prot_pool => prot_O14521  (extracellular)
   Genes: SDHD

37. draw_prot_O14548
   12.6145 prot_pool => prot_O14548  (extracellular)
   Genes: COX7A2L

38. draw_prot_O14561
   17.4172 prot_pool => prot_O14561  (extracellular)
   Genes: NDUFAB1

39. draw_prot_O14578
   231.429 prot_pool => prot_O14578  (extracellular)
   Genes: CIT

40. draw_prot_O14595
   30.6638 prot_pool => prot_O14595  (extracellular)
   Genes: CTDSP2

41. draw_prot_O14684
   17.1022 prot_pool => prot_O14684  (extracellular)
   Genes: PTGES

42. draw_prot_O14686
   593.388 prot_pool => prot_O14686  (extracellular)
   Genes: KMT2D

43. draw_prot_O14717
   44.5961 prot_pool => prot_O14717  (extracellular)
   Genes: TRDMT1

44. draw_prot_O14730
   59.0924 prot_pool => prot_O14730  (extracellular)
   Genes: RIOK3

45. draw_prot_O14732
   31.3207 prot_pool => prot_O14732  (extracellular)
   Genes: IMPA2

46. draw_prot_O14733
   47.4846 prot_pool => prot_O14733  (extracellular)
   Genes: MAP2K7

47. draw_prot_O14734
   35.914 prot_pool => prot_O14734  (extracellular)
   Genes: ACOT8

48. draw_prot_O14735
   23.5387 prot_pool => prot_O14735  (extracellular)
   Genes: CDIPT

49. draw_prot_O14756
   35.9653 prot_pool => prot_O14756  (extracellular)
   Genes: HSD17B6

50. draw_prot_O14757
   54.4331 prot_pool => prot_O14757  (extracellular)
   Genes: CHEK1

51. draw_prot_O14772
   66.5982 prot_pool => prot_O14772  (extracellular)
   Genes: FPGT

52. draw_prot_O14773
   61.2474 prot_pool => prot_O14773  (extracellular)
   Genes: TPP1

53. draw_prot_O14792
   35.7727 prot_pool => prot_O14792  (extracellular)
   Genes: HS3ST1

54. draw_prot_O14802
   155.64 prot_pool => prot_O14802  (extracellular)
   Genes: POLR3A

55. draw_prot_O14832
   38.5378 prot_pool => prot_O14832  (extracellular)
   Genes: PHYH

56. draw_prot_O14841
   137.456 prot_pool => prot_O14841  (extracellular)
   Genes: OPLAH

57. draw_prot_O14880
   16.5161 prot_pool => prot_O14880  (extracellular)
   Genes: MGST3

58. draw_prot_O14920
   86.5632 prot_pool => prot_O14920  (extracellular)
   Genes: IKBKB

59. draw_prot_O14936
   105.122 prot_pool => prot_O14936  (extracellular)
   Genes: CASK

60. draw_prot_O14939
   105.986 prot_pool => prot_O14939  (extracellular)
   Genes: PLD2

61. draw_prot_O14949
   9.90623 prot_pool => prot_O14949  (extracellular)
   Genes: UQCRQ

62. draw_prot_O14957
   6.56958 prot_pool => prot_O14957  (extracellular)
   Genes: UQCR11

63. draw_prot_O14965
   45.8089 prot_pool => prot_O14965  (extracellular)
   Genes: AURKA

64. draw_prot_O14975
   70.3115 prot_pool => prot_O14975  (extracellular)
   Genes: SLC27A2

65. draw_prot_O14976
   143.19 prot_pool => prot_O14976  (extracellular)
   Genes: GAK

66. draw_prot_O14983
   110.251 prot_pool => prot_O14983  (extracellular)
   Genes: ATP2A1

67. draw_prot_O15047
   186.033 prot_pool => prot_O15047  (extracellular)
   Genes: SETD1A

68. draw_prot_O15056
   165.537 prot_pool => prot_O15056  (extracellular)
   Genes: SYNJ2

69. draw_prot_O15067
   144.733 prot_pool => prot_O15067  (extracellular)
   Genes: PFAS

70. draw_prot_O15075
   82.2232 prot_pool => prot_O15075  (extracellular)
   Genes: DCLK1

71. draw_prot_O15111
   84.6389 prot_pool => prot_O15111  (extracellular)
   Genes: CHUK

72. draw_prot_O15120
   30.9141 prot_pool => prot_O15120  (extracellular)
   Genes: AGPAT2

73. draw_prot_O15121
   37.8657 prot_pool => prot_O15121  (extracellular)
   Genes: DEGS1

74. draw_prot_O15160
   39.2494 prot_pool => prot_O15160  (extracellular)
   Genes: POLR1C

75. draw_prot_O15194
   31.1284 prot_pool => prot_O15194  (extracellular)
   Genes: CTDSPL

76. draw_prot_O15217
   25.7038 prot_pool => prot_O15217  (extracellular)
   Genes: GSTA4

77. draw_prot_O15228
   77.1871 prot_pool => prot_O15228  (extracellular)
   Genes: GNPAT

78. draw_prot_O15239
   8.0723 prot_pool => prot_O15239  (extracellular)
   Genes: NDUFA1

79. draw_prot_O15254
   77.6285 prot_pool => prot_O15254  (extracellular)
   Genes: ACOX3

80. draw_prot_O15264
   42.0892 prot_pool => prot_O15264  (extracellular)
   Genes: MAPK13

81. draw_prot_O15269
   52.7434 prot_pool => prot_O15269  (extracellular)
   Genes: SPTLC1

82. draw_prot_O15270
   62.9236 prot_pool => prot_O15270  (extracellular)
   Genes: SPTLC2

83. draw_prot_O15294
   116.924 prot_pool => prot_O15294  (extracellular)
   Genes: OGT

84. draw_prot_O15297
   66.6747 prot_pool => prot_O15297  (extracellular)
   Genes: PPM1D

85. draw_prot_O15305
   28.0818 prot_pool => prot_O15305  (extracellular)
   Genes: ENSG00000140650

86. draw_prot_O15318
   25.9141 prot_pool => prot_O15318  (extracellular)
   Genes: POLR3G

87. draw_prot_O15327
   104.737 prot_pool => prot_O15327  (extracellular)
   Genes: INPP4B

88. draw_prot_O15342
   9.37428 prot_pool => prot_O15342  (extracellular)
   Genes: ATP6V0E1

89. draw_prot_O15355
   59.271 prot_pool => prot_O15355  (extracellular)
   Genes: PPM1G

90. draw_prot_O15357
   138.598 prot_pool => prot_O15357  (extracellular)
   Genes: INPPL1

91. draw_prot_O15382
   44.2874 prot_pool => prot_O15382  (extracellular)
   Genes: BCAT2

92. draw_prot_O15460
   60.9013 prot_pool => prot_O15460  (extracellular)
   Genes: P4HA2

93. draw_prot_O15466
   43.8944 prot_pool => prot_O15466  (extracellular)
   Genes: ST8SIA5

94. draw_prot_O15488
   55.1834 prot_pool => prot_O15488  (extracellular)
   Genes: GYG2

95. draw_prot_O15498
   22.4173 prot_pool => prot_O15498  (extracellular)
   Genes: YKT6

96. draw_prot_O15504
   44.8712 prot_pool => prot_O15504  (extracellular)
   Genes: NUP42

97. draw_prot_O15514
   16.3111 prot_pool => prot_O15514  (extracellular)
   Genes: POLR2D

98. draw_prot_O15530
   63.1512 prot_pool => prot_O15530  (extracellular)
   Genes: PDPK1

99. draw_prot_O43172
   58.4486 prot_pool => prot_O43172  (extracellular)
   Genes: PRPF4

100. draw_prot_O43174
   56.1982 prot_pool => prot_O43174  (extracellular)
   Genes: CYP26A1

101. draw_prot_O43175
   56.65 prot_pool => prot_O43175  (extracellular)
   Genes: PHGDH

102. draw_prot_O43181
   20.1078 prot_pool => prot_O43181  (extracellular)
   Genes: NDUFS4

103. draw_prot_O43187
   69.4328 prot_pool => prot_O43187  (extracellular)
   Genes: IRAK2

104. draw_prot_O43252
   70.8324 prot_pool => prot_O43252  (extracellular)
   Genes: PAPSS1

105. draw_prot_O43283
   108.295 prot_pool => prot_O43283  (extracellular)
   Genes: MAP3K13

106. draw_prot_O43286
   45.1181 prot_pool => prot_O43286  (extracellular)
   Genes: B4GALT5

107. draw_prot_O43292
   67.6228 prot_pool => prot_O43292  (extracellular)
   Genes: GPAA1

108. draw_prot_O43293
   52.5351 prot_pool => prot_O43293  (extracellular)
   Genes: DAPK3

109. draw_prot_O43306
   130.614 prot_pool => prot_O43306  (extracellular)
   Genes: ADCY6

110. draw_prot_O43314
   140.405 prot_pool => prot_O43314  (extracellular)
   Genes: PPIP5K2

111. draw_prot_O43318
   67.1956 prot_pool => prot_O43318  (extracellular)
   Genes: MAP3K7

112. draw_prot_O43353
   61.1945 prot_pool => prot_O43353  (extracellular)
   Genes: RIPK2

113. draw_prot_O43426
   173.102 prot_pool => prot_O43426  (extracellular)
   Genes: SYNJ1

114. draw_prot_O43463
   47.907 prot_pool => prot_O43463  (extracellular)
   Genes: SUV39H1

115. draw_prot_O43488
   39.5887 prot_pool => prot_O43488  (extracellular)
   Genes: AKR7A2

116. draw_prot_O43505
   47.1187 prot_pool => prot_O43505  (extracellular)
   Genes: B4GAT1

117. draw_prot_O43520
   143.694 prot_pool => prot_O43520  (extracellular)
   Genes: ATP8B1

118. draw_prot_O43529
   42.2064 prot_pool => prot_O43529  (extracellular)
   Genes: CHST10

119. draw_prot_O43570
   39.4506 prot_pool => prot_O43570  (extracellular)
   Genes: CA12

120. draw_prot_O43674
   21.7501 prot_pool => prot_O43674  (extracellular)
   Genes: NDUFB5

121. draw_prot_O43676
   11.4018 prot_pool => prot_O43676  (extracellular)
   Genes: NDUFB3

122. draw_prot_O43677
   8.73419 prot_pool => prot_O43677  (extracellular)
   Genes: NDUFC1

123. draw_prot_O43678
   10.9215 prot_pool => prot_O43678  (extracellular)
   Genes: NDUFA2

124. draw_prot_O43683
   122.374 prot_pool => prot_O43683  (extracellular)
   Genes: BUB1

125. draw_prot_O43688
   32.5735 prot_pool => prot_O43688  (extracellular)
   Genes: PLPP2

126. draw_prot_O43708
   24.2121 prot_pool => prot_O43708  (extracellular)
   Genes: GSTZ1

127. draw_prot_O43741
   30.302 prot_pool => prot_O43741  (extracellular)
   Genes: PRKAB2

128. draw_prot_O43747
   91.3508 prot_pool => prot_O43747  (extracellular)
   Genes: AP1G1

129. draw_prot_O43766
   41.9106 prot_pool => prot_O43766  (extracellular)
   Genes: LIAS

130. draw_prot_O43776
   62.9423 prot_pool => prot_O43776  (extracellular)
   Genes: NARS1

131. draw_prot_O43781
   65.7132 prot_pool => prot_O43781  (extracellular)
   Genes: DYRK3

132. draw_prot_O43820
   46.5008 prot_pool => prot_O43820  (extracellular)
   Genes: HYAL3

133. draw_prot_O43822
   28.3401 prot_pool => prot_O43822  (extracellular)
   Genes: CFAP410

134. draw_prot_O43837
   42.1833 prot_pool => prot_O43837  (extracellular)
   Genes: IDH3B

135. draw_prot_O43865
   58.9508 prot_pool => prot_O43865  (extracellular)
   Genes: AHCYL1

136. draw_prot_O43909
   104.748 prot_pool => prot_O43909  (extracellular)
   Genes: EXTL3

137. draw_prot_O43920
   12.5174 prot_pool => prot_O43920  (extracellular)
   Genes: NDUFS5

138. draw_prot_O43924
   17.4198 prot_pool => prot_O43924  (extracellular)
   Genes: PDE6D

139. draw_prot_O60218
   36.0191 prot_pool => prot_O60218  (extracellular)
   Genes: AKR1B10

140. draw_prot_O60243
   48.2257 prot_pool => prot_O60243  (extracellular)
   Genes: HS6ST1

141. draw_prot_O60266
   128.959 prot_pool => prot_O60266  (extracellular)
   Genes: ADCY3

142. draw_prot_O60285
   74.3048 prot_pool => prot_O60285  (extracellular)
   Genes: NUAK1

143. draw_prot_O60307
   143.137 prot_pool => prot_O60307  (extracellular)
   Genes: MAST3

144. draw_prot_O60331
   73.2594 prot_pool => prot_O60331  (extracellular)
   Genes: PIP5K1C

145. draw_prot_O60346
   184.671 prot_pool => prot_O60346  (extracellular)
   Genes: PHLPP1

146. draw_prot_O60427
   51.9637 prot_pool => prot_O60427  (extracellular)
   Genes: FADS1

147. draw_prot_O60476
   73.0028 prot_pool => prot_O60476  (extracellular)
   Genes: MAN1A2

148. draw_prot_O60488
   79.1872 prot_pool => prot_O60488  (extracellular)
   Genes: ACSL4

149. draw_prot_O60503
   150.699 prot_pool => prot_O60503  (extracellular)
   Genes: ADCY9

150. draw_prot_O60512
   43.9278 prot_pool => prot_O60512  (extracellular)
   Genes: B4GALT3

151. draw_prot_O60513
   40.0406 prot_pool => prot_O60513  (extracellular)
   Genes: B4GALT4

152. draw_prot_O60543
   24.6865 prot_pool => prot_O60543  (extracellular)
   Genes: CIDEA

153. draw_prot_O60547
   41.9492 prot_pool => prot_O60547  (extracellular)
   Genes: GMDS

154. draw_prot_O60566
   119.544 prot_pool => prot_O60566  (extracellular)
   Genes: BUB1B

155. draw_prot_O60568
   84.7844 prot_pool => prot_O60568  (extracellular)
   Genes: PLOD3

156. draw_prot_O60658
   93.3032 prot_pool => prot_O60658  (extracellular)
   Genes: PDE8A

157. draw_prot_O60671
   31.8269 prot_pool => prot_O60671  (extracellular)
   Genes: RAD1

158. draw_prot_O60673
   352.773 prot_pool => prot_O60673  (extracellular)
   Genes: REV3L

159. draw_prot_O60674
   130.672 prot_pool => prot_O60674  (extracellular)
   Genes: JAK2

160. draw_prot_O60701
   55.0235 prot_pool => prot_O60701  (extracellular)
   Genes: UGDH

161. draw_prot_O60725
   31.9377 prot_pool => prot_O60725  (extracellular)
   Genes: ICMT

162. draw_prot_O60729
   56.801 prot_pool => prot_O60729  (extracellular)
   Genes: CDC14B

163. draw_prot_O60733
   89.9023 prot_pool => prot_O60733  (extracellular)
   Genes: PLA2G6

164. draw_prot_O60762
   29.634 prot_pool => prot_O60762  (extracellular)
   Genes: DPM1

165. draw_prot_O60825
   58.4762 prot_pool => prot_O60825  (extracellular)
   Genes: PFKFB2

166. draw_prot_O60906
   47.6452 prot_pool => prot_O60906  (extracellular)
   Genes: SMPD2

167. draw_prot_O60909
   41.972 prot_pool => prot_O60909  (extracellular)
   Genes: B4GALT2

168. draw_prot_O60911
   37.3289 prot_pool => prot_O60911  (extracellular)
   Genes: CTSV

169. draw_prot_O75061
   99.9958 prot_pool => prot_O75061  (extracellular)
   Genes: DNAJC6

170. draw_prot_O75063
   46.4321 prot_pool => prot_O75063  (extracellular)
   Genes: FAM20B

171. draw_prot_O75106
   83.6727 prot_pool => prot_O75106  (extracellular)
   Genes: AOC2

172. draw_prot_O75116
   160.898 prot_pool => prot_O75116  (extracellular)
   Genes: ROCK2

173. draw_prot_O75147
   206.945 prot_pool => prot_O75147  (extracellular)
   Genes: OBSL1

174. draw_prot_O75191
   58.3817 prot_pool => prot_O75191  (extracellular)
   Genes: XYLB

175. draw_prot_O75192
   28.353 prot_pool => prot_O75192  (extracellular)
   Genes: PEX11A

176. draw_prot_O75223
   21.0074 prot_pool => prot_O75223  (extracellular)
   Genes: GGCT

177. draw_prot_O75251
   23.5635 prot_pool => prot_O75251  (extracellular)
   Genes: NDUFS7

178. draw_prot_O75306
   52.5453 prot_pool => prot_O75306  (extracellular)
   Genes: NDUFS2

179. draw_prot_O75319
   38.9385 prot_pool => prot_O75319  (extracellular)
   Genes: DUSP11

180. draw_prot_O75348
   13.7574 prot_pool => prot_O75348  (extracellular)
   Genes: ATP6V1G1

181. draw_prot_O75354
   53.2456 prot_pool => prot_O75354  (extracellular)
   Genes: ENTPD6

182. draw_prot_O75356
   47.5167 prot_pool => prot_O75356  (extracellular)
   Genes: ENTPD5

183. draw_prot_O75365
   19.5346 prot_pool => prot_O75365  (extracellular)
   Genes: PTP4A3

184. draw_prot_O75380
   13.7114 prot_pool => prot_O75380  (extracellular)
   Genes: NDUFS6

185. draw_prot_O75385
   112.631 prot_pool => prot_O75385  (extracellular)
   Genes: ULK1

186. draw_prot_O75390
   51.712 prot_pool => prot_O75390  (extracellular)
   Genes: CS

187. draw_prot_O75414
   21.1421 prot_pool => prot_O75414  (extracellular)
   Genes: NME6

188. draw_prot_O75417
   289.617 prot_pool => prot_O75417  (extracellular)
   Genes: POLQ

189. draw_prot_O75438
   6.96113 prot_pool => prot_O75438  (extracellular)
   Genes: NDUFB1

190. draw_prot_O75460
   109.734 prot_pool => prot_O75460  (extracellular)
   Genes: ERN1

191. draw_prot_O75489
   30.2412 prot_pool => prot_O75489  (extracellular)
   Genes: NDUFS3

192. draw_prot_O75509
   71.8444 prot_pool => prot_O75509  (extracellular)
   Genes: TNFRSF21

193. draw_prot_O75521
   43.5847 prot_pool => prot_O75521  (extracellular)
   Genes: ECI2

194. draw_prot_O75575
   16.8708 prot_pool => prot_O75575  (extracellular)
   Genes: CRCP

195. draw_prot_O75582
   89.8644 prot_pool => prot_O75582  (extracellular)
   Genes: RPS6KA5

196. draw_prot_O75600
   45.2849 prot_pool => prot_O75600  (extracellular)
   Genes: GCAT

197. draw_prot_O75608
   24.6695 prot_pool => prot_O75608  (extracellular)
   Genes: LYPLA1

198. draw_prot_O75676
   85.6051 prot_pool => prot_O75676  (extracellular)
   Genes: RPS6KA4

199. draw_prot_O75688
   52.6421 prot_pool => prot_O75688  (extracellular)
   Genes: PPM1B

200. draw_prot_O75694
   155.198 prot_pool => prot_O75694  (extracellular)
   Genes: NUP155

201. draw_prot_O75716
   34.6557 prot_pool => prot_O75716  (extracellular)
   Genes: STK16

202. draw_prot_O75752
   39.5114 prot_pool => prot_O75752  (extracellular)
   Genes: B3GALNT1

203. draw_prot_O75828
   30.85 prot_pool => prot_O75828  (extracellular)
   Genes: CBR3

204. draw_prot_O75844
   54.8121 prot_pool => prot_O75844  (extracellular)
   Genes: ZMPSTE24

205. draw_prot_O75845
   35.3004 prot_pool => prot_O75845  (extracellular)
   Genes: SC5D

206. draw_prot_O75874
   46.6587 prot_pool => prot_O75874  (extracellular)
   Genes: IDH1

207. draw_prot_O75907
   55.278 prot_pool => prot_O75907  (extracellular)
   Genes: DGAT1

208. draw_prot_O75911
   33.5481 prot_pool => prot_O75911  (extracellular)
   Genes: DHRS3

209. draw_prot_O75936
   44.7144 prot_pool => prot_O75936  (extracellular)
   Genes: BBOX1

210. draw_prot_O75947
   18.491 prot_pool => prot_O75947  (extracellular)
   Genes: ATP5PD

211. draw_prot_O75962
   346.897 prot_pool => prot_O75962  (extracellular)
   Genes: TRIO

212. draw_prot_O75964
   11.4283 prot_pool => prot_O75964  (extracellular)
   Genes: ATP5MG

213. draw_prot_O76062
   46.4056 prot_pool => prot_O76062  (extracellular)
   Genes: TM7SF2

214. draw_prot_O76074
   99.984 prot_pool => prot_O76074  (extracellular)
   Genes: PDE5A

215. draw_prot_O94759
   171.197 prot_pool => prot_O94759  (extracellular)
   Genes: TRPM2

216. draw_prot_O94766
   37.1216 prot_pool => prot_O94766  (extracellular)
   Genes: B3GAT3

217. draw_prot_O94768
   42.3437 prot_pool => prot_O94768  (extracellular)
   Genes: STK17B

218. draw_prot_O94777
   9.31222 prot_pool => prot_O94777  (extracellular)
   Genes: DPM2

219. draw_prot_O94804
   112.134 prot_pool => prot_O94804  (extracellular)
   Genes: STK10

220. draw_prot_O94806
   100.47 prot_pool => prot_O94806  (extracellular)
   Genes: PRKD3

221. draw_prot_O94808
   76.9298 prot_pool => prot_O94808  (extracellular)
   Genes: GFPT2

222. draw_prot_O94921
   53.0563 prot_pool => prot_O94921  (extracellular)
   Genes: CDK14

223. draw_prot_O94923
   70.1001 prot_pool => prot_O94923  (extracellular)
   Genes: GLCE

224. draw_prot_O94925
   73.4605 prot_pool => prot_O94925  (extracellular)
   Genes: GLS

225. draw_prot_O95059
   13.6929 prot_pool => prot_O95059  (extracellular)
   Genes: RPP14

226. draw_prot_O95139
   15.489 prot_pool => prot_O95139  (extracellular)
   Genes: NDUFB6

227. draw_prot_O95167
   9.27878 prot_pool => prot_O95167  (extracellular)
   Genes: NDUFA3

228. draw_prot_O95168
   15.2085 prot_pool => prot_O95168  (extracellular)
   Genes: NDUFB4

229. draw_prot_O95169
   21.7656 prot_pool => prot_O95169  (extracellular)
   Genes: NDUFB8

230. draw_prot_O95178
   12.0583 prot_pool => prot_O95178  (extracellular)
   Genes: NDUFB2

231. draw_prot_O95278
   37.1572 prot_pool => prot_O95278  (extracellular)
   Genes: EPM2A

232. draw_prot_O95292
   27.2281 prot_pool => prot_O95292  (extracellular)
   Genes: VAPB

233. draw_prot_O95298
   14.1874 prot_pool => prot_O95298  (extracellular)
   Genes: NDUFC2

234. draw_prot_O95299
   40.7502 prot_pool => prot_O95299  (extracellular)
   Genes: NDUFA10

235. draw_prot_O95336
   27.5467 prot_pool => prot_O95336  (extracellular)
   Genes: PGLS

236. draw_prot_O95340
   69.5001 prot_pool => prot_O95340  (extracellular)
   Genes: PAPSS2

237. draw_prot_O95372
   24.7368 prot_pool => prot_O95372  (extracellular)
   Genes: LYPLA2

238. draw_prot_O95382
   142.595 prot_pool => prot_O95382  (extracellular)
   Genes: MAP3K6

239. draw_prot_O95394
   59.8513 prot_pool => prot_O95394  (extracellular)
   Genes: PGM3

240. draw_prot_O95395
   50.8631 prot_pool => prot_O95395  (extracellular)
   Genes: GCNT3

241. draw_prot_O95427
   105.809 prot_pool => prot_O95427  (extracellular)
   Genes: PIGN

242. draw_prot_O95455
   40.2133 prot_pool => prot_O95455  (extracellular)
   Genes: TGDS

243. draw_prot_O95470
   63.5232 prot_pool => prot_O95470  (extracellular)
   Genes: SGPL1

244. draw_prot_O95477
   254.3 prot_pool => prot_O95477  (extracellular)
   Genes: ABCA1

245. draw_prot_O95479
   88.8921 prot_pool => prot_O95479  (extracellular)
   Genes: H6PD

246. draw_prot_O95544
   49.2278 prot_pool => prot_O95544  (extracellular)
   Genes: NADK

247. draw_prot_O95573
   80.4192 prot_pool => prot_O95573  (extracellular)
   Genes: ACSL3

248. draw_prot_O95602
   194.809 prot_pool => prot_O95602  (extracellular)
   Genes: POLR1A

249. draw_prot_O95674
   51.4174 prot_pool => prot_O95674  (extracellular)
   Genes: CDS2

250. draw_prot_O95677
   69.5045 prot_pool => prot_O95677  (extracellular)
   Genes: EYA4

251. draw_prot_O95747
   58.0217 prot_pool => prot_O95747  (extracellular)
   Genes: OXSR1

252. draw_prot_O95749
   34.8704 prot_pool => prot_O95749  (extracellular)
   Genes: GGPS1

253. draw_prot_O95819
   142.1 prot_pool => prot_O95819  (extracellular)
   Genes: MAP4K4

254. draw_prot_O95822
   55.0029 prot_pool => prot_O95822  (extracellular)
   Genes: MLYCD

255. draw_prot_O95835
   126.869 prot_pool => prot_O95835  (extracellular)
   Genes: LATS1

256. draw_prot_O95848
   24.1181 prot_pool => prot_O95848  (extracellular)
   Genes: NUDT14

257. draw_prot_O95861
   33.392 prot_pool => prot_O95861  (extracellular)
   Genes: BPNT1

258. draw_prot_O95864
   52.2587 prot_pool => prot_O95864  (extracellular)
   Genes: FADS2

259. draw_prot_O95989
   19.4707 prot_pool => prot_O95989  (extracellular)
   Genes: NUDT3

260. draw_prot_O95998
   21.0991 prot_pool => prot_O95998  (extracellular)
   Genes: IL18BP

261. draw_prot_O96000
   20.7765 prot_pool => prot_O96000  (extracellular)
   Genes: NDUFB10

262. draw_prot_O96007
   20.9438 prot_pool => prot_O96007  (extracellular)
   Genes: MOCS2

263. draw_prot_O96013
   64.0718 prot_pool => prot_O96013  (extracellular)
   Genes: PAK4

264. draw_prot_O96017
   60.9142 prot_pool => prot_O96017  (extracellular)
   Genes: CHEK2

265. draw_prot_O96024
   41.5366 prot_pool => prot_O96024  (extracellular)
   Genes: B3GALT4

266. draw_prot_O96028
   152.257 prot_pool => prot_O96028  (extracellular)
   Genes: NSD2

267. draw_prot_P00156
   42.7173 prot_pool => prot_P00156  (extracellular)
   Genes: MT-CYB

268. draw_prot_P00338
   36.6884 prot_pool => prot_P00338  (extracellular)
   Genes: LDHA

269. draw_prot_P00367
   61.3973 prot_pool => prot_P00367  (extracellular)
   Genes: GLUD1

270. draw_prot_P00374
   21.4525 prot_pool => prot_P00374  (extracellular)
   Genes: DHFR

271. draw_prot_P00387
   34.2347 prot_pool => prot_P00387  (extracellular)
   Genes: CYB5R3

272. draw_prot_P00390
   56.2565 prot_pool => prot_P00390  (extracellular)
   Genes: GSR

273. draw_prot_P00395
   57.0409 prot_pool => prot_P00395  (extracellular)
   Genes: MT-CO1

274. draw_prot_P00403
   25.5648 prot_pool => prot_P00403  (extracellular)
   Genes: MT-CO2

275. draw_prot_P00414
   29.9504 prot_pool => prot_P00414  (extracellular)
   Genes: MT-CO3

276. draw_prot_P00441
   15.9355 prot_pool => prot_P00441  (extracellular)
   Genes: SOD1

277. draw_prot_P00450
   122.204 prot_pool => prot_P00450  (extracellular)
   Genes: CP

278. draw_prot_P00491
   32.1176 prot_pool => prot_P00491  (extracellular)
   Genes: PNP

279. draw_prot_P00492
   24.5791 prot_pool => prot_P00492  (extracellular)
   Genes: HPRT1

280. draw_prot_P00505
   47.5172 prot_pool => prot_P00505  (extracellular)
   Genes: GOT2

281. draw_prot_P00519
   122.872 prot_pool => prot_P00519  (extracellular)
   Genes: ABL1

282. draw_prot_P00533
   134.276 prot_pool => prot_P00533  (extracellular)
   Genes: EGFR

283. draw_prot_P00558
   44.6142 prot_pool => prot_P00558  (extracellular)
   Genes: PGK1

284. draw_prot_P00568
   21.6346 prot_pool => prot_P00568  (extracellular)
   Genes: AK1

285. draw_prot_P00813
   40.764 prot_pool => prot_P00813  (extracellular)
   Genes: ADA

286. draw_prot_P00846
   24.8171 prot_pool => prot_P00846  (extracellular)
   Genes: MT-ATP6

287. draw_prot_P00966
   46.5298 prot_pool => prot_P00966  (extracellular)
   Genes: ASS1

288. draw_prot_P02753
   23.0098 prot_pool => prot_P02753  (extracellular)
   Genes: RBP4

289. draw_prot_P02794
   21.2254 prot_pool => prot_P02794  (extracellular)
   Genes: FTH1

290. draw_prot_P03886
   35.6603 prot_pool => prot_P03886  (extracellular)
   Genes: MT-ND1

291. draw_prot_P03891
   38.9607 prot_pool => prot_P03891  (extracellular)
   Genes: MT-ND2

292. draw_prot_P03897
   13.186 prot_pool => prot_P03897  (extracellular)
   Genes: MT-ND3

293. draw_prot_P03901
   10.7411 prot_pool => prot_P03901  (extracellular)
   Genes: MT-ND4L

294. draw_prot_P03905
   51.5806 prot_pool => prot_P03905  (extracellular)
   Genes: MT-ND4

295. draw_prot_P03915
   67.026 prot_pool => prot_P03915  (extracellular)
   Genes: MT-ND5

296. draw_prot_P03923
   18.6219 prot_pool => prot_P03923  (extracellular)
   Genes: MT-ND6

297. draw_prot_P03928
   7.9916 prot_pool => prot_P03928  (extracellular)
   Genes: MT-ATP8

298. draw_prot_P04035
   97.4753 prot_pool => prot_P04035  (extracellular)
   Genes: HMGCR

299. draw_prot_P04040
   59.7555 prot_pool => prot_P04040  (extracellular)
   Genes: CAT

300. draw_prot_P04049
   73.051 prot_pool => prot_P04049  (extracellular)
   Genes: RAF1

301. draw_prot_P04062
   59.7158 prot_pool => prot_P04062  (extracellular)
   Genes: GBA1

302. draw_prot_P04066
   53.6883 prot_pool => prot_P04066  (extracellular)
   Genes: FUCA1

303. draw_prot_P04075
   39.4196 prot_pool => prot_P04075  (extracellular)
   Genes: ALDOA

304. draw_prot_P04179
   24.7218 prot_pool => prot_P04179  (extracellular)
   Genes: SOD2

305. draw_prot_P04180
   49.5775 prot_pool => prot_P04180  (extracellular)
   Genes: LCAT

306. draw_prot_P04181
   48.5343 prot_pool => prot_P04181  (extracellular)
   Genes: OAT

307. draw_prot_P04183
   25.4685 prot_pool => prot_P04183  (extracellular)
   Genes: TK1

308. draw_prot_P04406
   36.0528 prot_pool => prot_P04406  (extracellular)
   Genes: GAPDH

309. draw_prot_P04424
   51.6576 prot_pool => prot_P04424  (extracellular)
   Genes: ASL

310. draw_prot_P04626
   137.91 prot_pool => prot_P04626  (extracellular)
   Genes: ERBB2

311. draw_prot_P04818
   35.7157 prot_pool => prot_P04818  (extracellular)
   Genes: TYMS

312. draw_prot_P04843
   68.5686 prot_pool => prot_P04843  (extracellular)
   Genes: RPN1

313. draw_prot_P04844
   69.2832 prot_pool => prot_P04844  (extracellular)
   Genes: RPN2

314. draw_prot_P05023
   112.895 prot_pool => prot_P05023  (extracellular)
   Genes: ATP1A1

315. draw_prot_P05026
   35.0608 prot_pool => prot_P05026  (extracellular)
   Genes: ATP1B1

316. draw_prot_P05091
   56.3807 prot_pool => prot_P05091  (extracellular)
   Genes: ALDH2

317. draw_prot_P05108
   60.1017 prot_pool => prot_P05108  (extracellular)
   Genes: CYP11A1

318. draw_prot_P05165
   80.0583 prot_pool => prot_P05165  (extracellular)
   Genes: PCCA

319. draw_prot_P05166
   58.2152 prot_pool => prot_P05166  (extracellular)
   Genes: PCCB

320. draw_prot_P05177
   58.2938 prot_pool => prot_P05177  (extracellular)
   Genes: CYP1A2

321. draw_prot_P05181
   56.8484 prot_pool => prot_P05181  (extracellular)
   Genes: CYP2E1

322. draw_prot_P05187
   57.9534 prot_pool => prot_P05187  (extracellular)
   Genes: ALPP

323. draw_prot_P05413
   14.8578 prot_pool => prot_P05413  (extracellular)
   Genes: FABP3

324. draw_prot_P05423
   44.3955 prot_pool => prot_P05423  (extracellular)
   Genes: POLR3D

325. draw_prot_P05496
   14.2766 prot_pool => prot_P05496  (extracellular)
   Genes: ATP5MC1

326. draw_prot_P06132
   40.7866 prot_pool => prot_P06132  (extracellular)
   Genes: UROD

327. draw_prot_P06133
   60.5119 prot_pool => prot_P06133  (extracellular)
   Genes: UGT2B4

328. draw_prot_P06213
   156.331 prot_pool => prot_P06213  (extracellular)
   Genes: INSR

329. draw_prot_P06241
   60.7612 prot_pool => prot_P06241  (extracellular)
   Genes: FYN

330. draw_prot_P06276
   68.4171 prot_pool => prot_P06276  (extracellular)
   Genes: BCHE

331. draw_prot_P06280
   48.7665 prot_pool => prot_P06280  (extracellular)
   Genes: GLA

332. draw_prot_P06493
   34.0951 prot_pool => prot_P06493  (extracellular)
   Genes: CDK1

333. draw_prot_P06576
   56.5594 prot_pool => prot_P06576  (extracellular)
   Genes: ATP5F1B

334. draw_prot_P06733
   47.1684 prot_pool => prot_P06733  (extracellular)
   Genes: ENO1

335. draw_prot_P06737
   97.1475 prot_pool => prot_P06737  (extracellular)
   Genes: PYGL

336. draw_prot_P06744
   63.1464 prot_pool => prot_P06744  (extracellular)
   Genes: GPI

337. draw_prot_P06746
   38.1772 prot_pool => prot_P06746  (extracellular)
   Genes: POLB

338. draw_prot_P06865
   60.7021 prot_pool => prot_P06865  (extracellular)
   Genes: HEXA

339. draw_prot_P07099
   52.9482 prot_pool => prot_P07099  (extracellular)
   Genes: EPHX1

340. draw_prot_P07195
   36.6381 prot_pool => prot_P07195  (extracellular)
   Genes: LDHB

341. draw_prot_P07203
   22.088 prot_pool => prot_P07203  (extracellular)
   Genes: GPX1

342. draw_prot_P07311
   11.2607 prot_pool => prot_P07311  (extracellular)
   Genes: ACYP1

343. draw_prot_P07332
   93.4959 prot_pool => prot_P07332  (extracellular)
   Genes: FES

344. draw_prot_P07333
   107.983 prot_pool => prot_P07333  (extracellular)
   Genes: CSF1R

345. draw_prot_P07339
   44.5518 prot_pool => prot_P07339  (extracellular)
   Genes: CTSD

346. draw_prot_P07602
   58.1121 prot_pool => prot_P07602  (extracellular)
   Genes: PSAP

347. draw_prot_P07686
   63.1107 prot_pool => prot_P07686  (extracellular)
   Genes: HEXB

348. draw_prot_P07711
   37.5637 prot_pool => prot_P07711  (extracellular)
   Genes: CTSL

349. draw_prot_P07738
   30.0049 prot_pool => prot_P07738  (extracellular)
   Genes: BPGM

350. draw_prot_P07741
   19.6076 prot_pool => prot_P07741  (extracellular)
   Genes: APRT

351. draw_prot_P07814
   170.589 prot_pool => prot_P07814  (extracellular)
   Genes: EPRS1

352. draw_prot_P07858
   37.8212 prot_pool => prot_P07858  (extracellular)
   Genes: CTSB

353. draw_prot_P07864
   36.311 prot_pool => prot_P07864  (extracellular)
   Genes: LDHC

354. draw_prot_P07902
   43.3629 prot_pool => prot_P07902  (extracellular)
   Genes: GALT

355. draw_prot_P07919
   10.7386 prot_pool => prot_P07919  (extracellular)
   Genes: UQCRH

356. draw_prot_P07947
   60.8005 prot_pool => prot_P07947  (extracellular)
   Genes: YES1

357. draw_prot_P07948
   58.5735 prot_pool => prot_P07948  (extracellular)
   Genes: LYN

358. draw_prot_P07954
   54.6365 prot_pool => prot_P07954  (extracellular)
   Genes: FH

359. draw_prot_P08069
   154.792 prot_pool => prot_P08069  (extracellular)
   Genes: IGF1R

360. draw_prot_P08236
   74.7311 prot_pool => prot_P08236  (extracellular)
   Genes: GUSB

361. draw_prot_P08237
   85.1817 prot_pool => prot_P08237  (extracellular)
   Genes: PFKM

362. draw_prot_P08243
   64.3692 prot_pool => prot_P08243  (extracellular)
   Genes: ASNS

363. draw_prot_P08294
   25.8508 prot_pool => prot_P08294  (extracellular)
   Genes: SOD3

364. draw_prot_P08397
   39.3298 prot_pool => prot_P08397  (extracellular)
   Genes: HMBS

365. draw_prot_P08559
   43.2953 prot_pool => prot_P08559  (extracellular)
   Genes: PDHA1

366. draw_prot_P08574
   35.4219 prot_pool => prot_P08574  (extracellular)
   Genes: CYC1

367. draw_prot_P08581
   155.54 prot_pool => prot_P08581  (extracellular)
   Genes: MET

368. draw_prot_P08684
   57.3426 prot_pool => prot_P08684  (extracellular)
   Genes: CYP3A4

369. draw_prot_P08842
   65.4917 prot_pool => prot_P08842  (extracellular)
   Genes: STS

370. draw_prot_P08922
   263.912 prot_pool => prot_P08922  (extracellular)
   Genes: ROS1

371. draw_prot_P09104
   47.2681 prot_pool => prot_P09104  (extracellular)
   Genes: ENO2

372. draw_prot_P09110
   44.2917 prot_pool => prot_P09110  (extracellular)
   Genes: ACAA1

373. draw_prot_P09211
   23.3556 prot_pool => prot_P09211  (extracellular)
   Genes: GSTP1

374. draw_prot_P09417
   25.7893 prot_pool => prot_P09417  (extracellular)
   Genes: QDPR

375. draw_prot_P09455
   15.85 prot_pool => prot_P09455  (extracellular)
   Genes: RBP1

376. draw_prot_P09467
   36.8421 prot_pool => prot_P09467  (extracellular)
   Genes: FBP1

377. draw_prot_P09543
   47.5781 prot_pool => prot_P09543  (extracellular)
   Genes: CNP

378. draw_prot_P09601
   32.8183 prot_pool => prot_P09601  (extracellular)
   Genes: HMOX1

379. draw_prot_P09619
   123.967 prot_pool => prot_P09619  (extracellular)
   Genes: PDGFRB

380. draw_prot_P09622
   54.1766 prot_pool => prot_P09622  (extracellular)
   Genes: DLD

381. draw_prot_P09668
   37.3932 prot_pool => prot_P09668  (extracellular)
   Genes: CTSH

382. draw_prot_P09669
   8.78138 prot_pool => prot_P09669  (extracellular)
   Genes: COX6C

383. draw_prot_P09848
   218.585 prot_pool => prot_P09848  (extracellular)
   Genes: LCT

384. draw_prot_P09884
   165.911 prot_pool => prot_P09884  (extracellular)
   Genes: POLA1

385. draw_prot_P09917
   77.9824 prot_pool => prot_P09917  (extracellular)
   Genes: ALOX5

386. draw_prot_P09960
   69.2845 prot_pool => prot_P09960  (extracellular)
   Genes: LTA4H

387. draw_prot_P09972
   39.4555 prot_pool => prot_P09972  (extracellular)
   Genes: ALDOC

388. draw_prot_P0C869
   87.9771 prot_pool => prot_P0C869  (extracellular)
   Genes: PLA2G4B

389. draw_prot_P0CG30
   27.5068 prot_pool => prot_P0CG30  (extracellular)
   Genes: GSTT2B

390. draw_prot_P0DMM9
   34.1959 prot_pool => prot_P0DMM9  (extracellular)
   Genes: SULT1A3

391. draw_prot_P0DMN0
   34.1959 prot_pool => prot_P0DMN0  (extracellular)
   Genes: SULT1A4

392. draw_prot_P0DP23
   16.8374 prot_pool => prot_P0DP23  (extracellular)
   Genes: CALM1

393. draw_prot_P0DP24
   16.8374 prot_pool => prot_P0DP24  (extracellular)
   Genes: CALM2

394. draw_prot_P0DP25
   16.8374 prot_pool => prot_P0DP25  (extracellular)
   Genes: CALM3

395. draw_prot_P10176
   7.57906 prot_pool => prot_P10176  (extracellular)
   Genes: COX8A

396. draw_prot_P10253
   105.323 prot_pool => prot_P10253  (extracellular)
   Genes: GAA

397. draw_prot_P10398
   67.5849 prot_pool => prot_P10398  (extracellular)
   Genes: ARAF

398. draw_prot_P10515
   68.9962 prot_pool => prot_P10515  (extracellular)
   Genes: DLAT

399. draw_prot_P10586
   212.877 prot_pool => prot_P10586  (extracellular)
   Genes: PTPRF

400. draw_prot_P10599
   11.7373 prot_pool => prot_P10599  (extracellular)
   Genes: TXN

401. draw_prot_P10606
   13.6956 prot_pool => prot_P10606  (extracellular)
   Genes: COX5B

402. draw_prot_P10619
   54.4655 prot_pool => prot_P10619  (extracellular)
   Genes: CTSA

403. draw_prot_P10620
   17.5985 prot_pool => prot_P10620  (extracellular)
   Genes: MGST1

404. draw_prot_P10644
   42.9813 prot_pool => prot_P10644  (extracellular)
   Genes: PRKAR1A

405. draw_prot_P10745
   135.362 prot_pool => prot_P10745  (extracellular)
   Genes: RBP3

406. draw_prot_P10746
   28.6274 prot_pool => prot_P10746  (extracellular)
   Genes: UROS